One subsystem of bin61.mdl (vicru93/Community-scale-metabolic-modelling-in-AD), a genome-scale metabolic model of an organism or community that the file does not name: 7 reactions and 8 genes.
The model file names no subsystems; reactions are grouped by the subsystem or pathway that their identifiers have in BiGG, VMH, KEGG or MetaCyc, so a group may be only a fragment of its pathway.

1. UDP-N-acetylmuramoyl-L-alanyl-D-glutamate:(L)-meso-2,6-diaminoheptanedioate gamma-ligase (ADP-forming), EC 6.3.2.13
   ATP + meso-2,6-Diaminopimelate + UDP-N-acetylmuramoyl-L-alanyl-D-glutamate => ADP + Phosphate + H+ + UDP-N-acetylmuramoyl-L-alanyl-D-gamma-glutamyl-meso-2-6-diaminopimelate  (cytosol)
   Genes: bin61.fa_assembly.RAST.CDS.1078_mRNA and bin61.fa_assembly.RAST.CDS.1078

2. UDP-N-acetylmuramoyl-L-alanyl-D-glutamyl-meso-2,6-diaminoheptanedioate:D-alanyl-D-alanine ligase(ADP-forming), EC 6.3.2.10, 6.3.2.15
   ATP + Ala-Ala + UDP-N-acetylmuramoyl-L-alanyl-D-gamma-glutamyl-meso-2-6-diaminopimelate => ADP + Phosphate + H+ + UDP-N-acetylmuramoyl-L-alanyl-D-glutamyl-6-carboxy-L-lysyl-D-alanyl- D-alanine  (cytosol)
   Genes: bin61.fa_assembly.RAST.CDS.1077 and bin61.fa_assembly.RAST.CDS.1077_mRNA

3. N-Succinyl-LL-2,6-diaminoheptanedioate amidohydrolase, EC 3.5.1.18
   H2O + N-Succinyl-L-2,6-diaminopimelate <=> Succinate + LL-2,6-Diaminopimelate  (cytosol)
   Genes: bin61.fa_assembly.RAST.CDS.832_mRNA and bin61.fa_assembly.RAST.CDS.832

4. L-aspartate-4-semialdehyde hydro-lyase [adding pyruvate and cyclizing; (2S,4S)-4-hydroxy-2,3,4,5-tetrahydrodipicolinate-forming], EC 4.3.3.7
   Pyruvate + L-Aspartate4-semialdehyde => H2O + H+ + (2S,4S)-4-Hydroxy-2,3,4,5-tetrahydrodipicolinate  (cytosol)
   Genes: bin61.fa_assembly.RAST.CDS.370 and bin61.fa_assembly.RAST.CDS.370_mRNA

5. rxn03012, EC 3.5.99.-
   L-2-Amino-6-oxopimelate => H2O + H+ + tetrahydrodipicolinate  (cytosol)

6. meso-2,6-diaminoheptanedioate carboxy-lyase (L-lysine-forming), EC 4.1.1.20
   H+ + meso-2,6-Diaminopimelate => CO2 + L-Lysine  (cytosol)

7. 2,3,4,5-Tetrahydrodipicolinate:NADP+ oxidoreductase, EC 1.3.1.26
   NADPH + H+ + Dihydrodipicolinate => NADP + tetrahydrodipicolinate  (cytosol)

Genes: bin61.fa_assembly.RAST.CDS.1078_mRNA, bin61.fa_assembly.RAST.CDS.1078, bin61.fa_assembly.RAST.CDS.1077, bin61.fa_assembly.RAST.CDS.1077_mRNA, bin61.fa_assembly.RAST.CDS.832_mRNA, bin61.fa_assembly.RAST.CDS.832, bin61.fa_assembly.RAST.CDS.370, bin61.fa_assembly.RAST.CDS.370_mRNA

Subsystem: Lysine biosynthesis